One subsystem of KBase model GCF_000008865.1, a genome-scale metabolic model of Escherichia coli O157:H7 str. Sakai: 3 reactions and 4 genes.
The model file names no subsystems; reactions are grouped by the subsystem or pathway that their identifiers have in BiGG, VMH, KEGG or MetaCyc, so a group may be only a fragment of its pathway.

1. 3-Hydroxypropionyl-CoA hydro-lyase, EC 4.2.1.116, 4.2.1.17
   3-Hydroxypropanoyl-CoA <-> H2O + Acrylyl-CoA  (cytosol)
   Genes: fadB and fadJ

2. L-aspartate 1-carboxy-lyase (beta-alanine-forming), EC 4.1.1.11, 4.1.1.15
   L-Aspartate + H+ -> CO2 + beta-Alanine  (cytosol)
   Genes: panD

3. (R)-Pantoate:beta-alanine ligase (AMP-forming), EC 6.3.2.1
   ATP + beta-Alanine + Pantoate -> PPi + AMP + 2 H+ + PAN  (cytosol)
   Genes: panC

Genes: fadB, fadJ, panD, panC

Subsystem: beta-Alanine metabolism